SRR22360839_bin.14 (ParkinsonLab/Chicken_microbiome): glucose and glucose-1-phosphate degradation
Organism: an organism or community that the file does not name
3 reactions and 1 gene.

1. ATP:D-glucose 6-phosphotransferase, EC 2.7.1.1, 2.7.1.2
   D-Glucose + ATP -> H+ + ADP + D-glucose-6-phosphate  (cytosol)
   Genes: k141_50368_841_53

2. ATP:beta-D-glucose 6-phosphotransferase, EC 2.7.1.1, 2.7.1.2
   beta-D-Glucose + ATP -> H+ + ADP + beta-D-Glucose 6-phosphate  (cytosol)
   Genes: k141_50368_841_53

3. ATP:alpha-D-glucose 6-phosphotransferase, EC 2.7.1.1, 2.7.1.2
   ATP + ALPHA-D-GLUCOSE -> H+ + ADP + 6-O-phosphonato-alpha-D-glucopyranose  (cytosol)
   Genes: k141_50368_841_53